Exchange and demand reactions in Peptoniphilus timonensis JC401
Subsystem of 1095770.3 (emmamglass/ProbioticsAndWomensHealth), a genome-scale metabolic model of Peptoniphilus timonensis JC401. It holds 51 reactions.

Boundary reactions, extracellular, both ways: Cl-; K+; L-Tyrosine; Pyridoxol; Ca2+; Mn2+; Deoxycytidine; BIOT; Riboflavin; Mg; Na+; H2O; L-Histidine; Thiamin; PAN; Thyminose; Folate; L-Valine; L-Leucine; Oxalate; L-Methionine; Inosine; Phosphate; Nitrate; L-Tryptophan; L-Phenylalanine; Nitrite; Co2+; L-Cysteine; Fe2+; Citrulline; Nicotinamide; Adenosine; Sulfate; L-Proline; H+; D-mannose-6-phosphate; L-Alanine; L-Arginine; L-Asparagine; L-Aspartate; L-Glutamine; L-Glutamate; Glycine; L-Isoleucine; L-Lysine; L-Serine; L-Threonine; D-Glucose; N2.
Boundary reactions, cytosol, leaves the system: Biomass.